Urea cycle in Bacillus thuringiensis str Al Hakam
Subsystem of AGORA2 Bacillus thuringiensis str Al Hakam, a genome-scale metabolic model of Bacillus thuringiensis str Al Hakam, version 2.01. It holds 7 reactions and 9 genes.

1. N-acetylglutamate synthase, EC 2.3.1.1
   Acetyl-CoA + L-glutamate => N-acetyl-L-glutamate(2-) + CoA + H+  (cytosol)
   Genes: 412694.7.4147_19_1.peg or 412694.7.4147_19_1.peg

2. Acetylornithine deacetylase, reversible, EC 3.5.1.14, 3.5.1.16
   N(2)-acetyl-L-ornithine + H2O <=> Acetate + Ornithine  (cytosol)
   Genes: 412694.7.4145_8.peg or 412694.7.416.peg

3. ornithine carbamoyltransferase, EC 2.1.3.3
   Carbamoyl phosphate + Ornithine <=> L-citrulline + H+ + phosphate  (cytosol)
   Genes: 412694.7.4144_21.peg or 412694.7.467_21.peg

4. N-acetyl-g-glutamyl-phosphate reductase, EC 1.2.1.38
   2-acetamido-5-oxopentanoate + NADP+ + phosphate <=> N-acetyl-L-gamma-glutamyl phosphate(3-) + H+ + NADPH  (cytosol)
   Genes: 412694.7.4146_5.peg

5. Arginase, EC 3.5.3.1
   L-arginine + H2O => Ornithine + Urea  (cytosol)
   Genes: BALH_RS00945

6. L-Glutamate 5-Semialdehyde Dehydratase (Spontaneous)
   L-Glutamate 5-semialdehyde => 1-Pyrroline-5-carboxylate + H2O + H+  (cytosol)

7. Spermidine Synthase, EC 2.5.1.16
   S-Adenosylmethioninamine + Putrescine => 5-Methylthioadenosine + H+ + Spermidine  (cytosol)
   Genes: BALH_RS25870 or BALH_RS26725

Genes: 412694.7.4147_19_1.peg, 412694.7.4145_8.peg, 412694.7.416.peg, 412694.7.4146_5.peg, BALH_RS00945, 412694.7.4144_21.peg, 412694.7.467_21.peg, BALH_RS25870, BALH_RS26725